One subsystem of EMBL GEMs Dialister succinatiphilus YIT 11850, a genome-scale metabolic model of Dialister succinatiphilus YIT 11850: 36 reactions and 5 genes.
The model file names no subsystems; reactions are grouped by the subsystem or pathway that their identifiers have in BiGG, VMH, KEGG or MetaCyc, so a group may be only a fragment of its pathway.

1. Acyl-CoA dehydrogenase (butanoyl-CoA), EC 1.3.99.3
   Butanoyl-CoA + Flavin adenine dinucleotide oxidized <-> Crotonoyl-CoA + Flavin adenine dinucleotide reduced  (cytosol)
   Genes: NW747_RS09630 [WP_008858802_1]

2. 3-hydroxyacyl-CoA dehydratase (3-hydroxybutanoyl-CoA), EC 4.2.1.55
   (S)-3-Hydroxybutanoyl-CoA <-> Crotonoyl-CoA + H2O  (cytosol)
   Genes: WP_008859633.1

3. Acyl-CoA dehydrogenase (hexanoyl-CoA), EC 1.3.99.3
   Flavin adenine dinucleotide oxidized + Hexanoyl-CoA (n-C6:0CoA) <-> Flavin adenine dinucleotide reduced + Trans-Hex-2-enoyl-CoA  (cytosol)
   Genes: NW747_RS09630 [WP_008858802_1]

4. 3-hydroxyacyl-CoA dehydratase (3-hydroxyhexanoyl-CoA), EC 4.2.1.74
   (S)-3-Hydroxyhexanoyl-CoA <-> H2O + Trans-Hex-2-enoyl-CoA  (cytosol)
   Genes: WP_008859633.1

5. Acyl-CoA dehydrogenase (octanoyl-CoA), EC 1.3.99.3
   Flavin adenine dinucleotide oxidized + Octanoyl-CoA (n-C8:0CoA) <-> Flavin adenine dinucleotide reduced + Trans-Oct-2-enoyl-CoA  (cytosol)
   Genes: NW747_RS09630 [WP_008858802_1]

6. 3-hydroxyacyl-CoA dehydratase (3-hydroxyoctanoyl-CoA), EC 4.2.1.74
   (S)-3-Hydroxyoctanoyl-CoA <-> H2O + Trans-Oct-2-enoyl-CoA  (cytosol)
   Genes: WP_008859633.1

7. Acyl-CoA dehydrogenase (decanoyl-CoA), EC 1.3.99.3
   Decanoyl-CoA (n-C10:0CoA) + Flavin adenine dinucleotide oxidized <-> Trans-Dec-2-enoyl-CoA + Flavin adenine dinucleotide reduced  (cytosol)
   Genes: NW747_RS09630 [WP_008858802_1]

8. 3-hydroxyacyl-CoA dehydratase (3-hydroxydecanoyl-CoA), EC 4.2.1.74
   (S)-3-Hydroxydecanoyl-CoA <-> Trans-Dec-2-enoyl-CoA + H2O  (cytosol)
   Genes: WP_008859633.1

9. Acyl-CoA dehydrogenase (dodecanoyl-CoA), EC 1.3.99.3
   Dodecanoyl-CoA (n-C12:0CoA) + Flavin adenine dinucleotide oxidized -> Trans-Dodec-2-enoyl-CoA + Flavin adenine dinucleotide reduced  (cytosol)
   Genes: NW747_RS09630 [WP_008858802_1]

10. 3-hydroxyacyl-CoA dehydratase (3-hydroxydodecanoyl-CoA), EC 4.2.1.74
   (S)-3-Hydroxydodecanoyl-CoA <-> Trans-Dodec-2-enoyl-CoA + H2O  (cytosol)
   Genes: WP_008859633.1

11. Acyl-CoA dehydrogenase (tetradecanoyl-CoA), EC 1.3.99.3
   Flavin adenine dinucleotide oxidized + Tetradecanoyl-CoA (n-C14:0CoA) <-> Flavin adenine dinucleotide reduced + Trans-Tetradec-2-enoyl-CoA  (cytosol)
   Genes: NW747_RS09630 [WP_008858802_1]

12. 3-cis-2-trans-enoyl-CoA isomerase, EC 5.3.3.8
   Tetradecenoyl-CoA (n-C14:1CoA) <-> Trans-Tetradec-2-enoyl-CoA  (cytosol)
   Genes: WP_008859633.1

13. 3-hydroxyacyl-CoA dehydratase (3-hydroxytetradecanoyl-CoA), EC 4.2.1.74
   (S)-3-Hydroxytetradecanoyl-CoA <-> H2O + Trans-Tetradec-2-enoyl-CoA  (cytosol)
   Genes: WP_008859633.1

14. Acyl-CoA dehydrogenase (octadecanoyl-CoA)
   Flavin adenine dinucleotide oxidized + Stearoyl-CoA (n-C18:0CoA) <-> Flavin adenine dinucleotide reduced + Trans-Octadec-2-enoyl-CoA  (cytosol)
   Genes: NW747_RS09630 [WP_008858802_1]

15. 3-cis-2-trans-enoyl-CoA isomerase, EC 5.3.3.8
   Octadecenoyl-CoA (n-C18:1CoA) <-> Trans-Octadec-2-enoyl-CoA  (cytosol)
   Genes: WP_008859633.1

16. 3-hydroxyacyl-CoA dehydratase (3-hydroxyoctadecanoyl-CoA), EC 4.2.1.134
   (S)-3-Hydroxyoctadecanoyl-CoA <-> H2O + Trans-Octadec-2-enoyl-CoA  (cytosol)
   Genes: WP_008859633.1

17. 3-cis-2-trans-enoyl-CoA isomerase, EC 5.3.3.8
   Hexadecenoyl-CoA (n-C16:1CoA) <-> Trans-Hexadec-2-enoyl-CoA  (cytosol)
   Genes: WP_008859633.1

18. Acyl-CoA dehydrogenase (hexadecanoyl-CoA), EC 1.3.99.3
   Flavin adenine dinucleotide oxidized + Palmitoyl-CoA (n-C16:0CoA) <-> Flavin adenine dinucleotide reduced + Trans-Hexadec-2-enoyl-CoA  (cytosol)
   Genes: NW747_RS09630 [WP_008858802_1]

19. 3-hydroxyacyl-CoA dehydratase (3-hydroxyhexadecanoyl-CoA), EC 4.2.1.74
   (S)-3-Hydroxyhexadecanoyl-CoA <-> H2O + Trans-Hexadec-2-enoyl-CoA  (cytosol)
   Genes: WP_008859633.1

20. 3-hydroxyacyl-CoA dehydrogenase (3-oxohexanoyl-CoA), EC 1.1.1.35
   (S)-3-Hydroxyhexanoyl-CoA + Nicotinamide adenine dinucleotide -> 3-Oxohexanoyl-CoA + H+ + Nicotinamide adenine dinucleotide - reduced  (cytosol)

21. Acetyl-CoA C-acyltransferase (butanoyl-CoA) (r), EC 2.3.1.9
   Acetyl-CoA + Butanoyl-CoA <-> 3-Oxohexanoyl-CoA + Coenzyme A  (cytosol)
   Genes: WP_008859405.1

22. 3-hydroxyacyl-CoA dehydrogenase (3-oxooctanoyl-CoA), EC 1.1.1.35
   3-Oxooctanoyl-CoA + H+ + Nicotinamide adenine dinucleotide - reduced <-> (S)-3-Hydroxyoctanoyl-CoA + Nicotinamide adenine dinucleotide  (cytosol)

23. 3-hydroxyacyl-CoA dehydrogenase (3-oxodecanoyl-CoA), EC 1.1.1.35
   (S)-3-Hydroxydecanoyl-CoA + Nicotinamide adenine dinucleotide -> 3-Oxodecanoyl-CoA + H+ + Nicotinamide adenine dinucleotide - reduced  (cytosol)

24. 3-hydroxyacyl-CoA dehydrogenase (3-oxotetradecanoyl-CoA), EC 1.1.1.35
   3-Oxotetradecanoyl-CoA + H+ + Nicotinamide adenine dinucleotide - reduced <-> (S)-3-Hydroxytetradecanoyl-CoA + Nicotinamide adenine dinucleotide  (cytosol)

25. 3-hydroxyacyl-CoA dehydrogenase (3-oxohexadecanoyl-CoA), EC 1.1.1.35
   (S)-3-Hydroxyhexadecanoyl-CoA + Nicotinamide adenine dinucleotide -> 3-Oxohexadecanoyl-CoA + H+ + Nicotinamide adenine dinucleotide - reduced  (cytosol)

26. 3-hydroxyacyl-CoA dehydrogenase (3-oxooctadecanoyl-CoA), EC 1.1.1.35
   (S)-3-Hydroxyoctadecanoyl-CoA + Nicotinamide adenine dinucleotide -> 3-Oxooctadecanoyl-CoA + H+ + Nicotinamide adenine dinucleotide - reduced  (cytosol)

27. Acetyl-CoA acyltransferase (hexadecanoyl-CoA), (r)
   3-Oxooctadecanoyl-CoA + Coenzyme A <-> Acetyl-CoA + Palmitoyl-CoA (n-C16:0CoA)  (cytosol)

28. Acetyl-CoA C-acetyltransferase, EC 2.3.1.9
   2 Acetyl-CoA <-> Acetoacetyl-CoA + Coenzyme A  (cytosol)
   Genes: WP_008859405.1

29. 3-hydroxyacyl-CoA dehydrogenase (acetoacetyl-CoA), EC 1.1.1.35
   Acetoacetyl-CoA + H+ + Nicotinamide adenine dinucleotide - reduced <-> (S)-3-Hydroxybutanoyl-CoA + Nicotinamide adenine dinucleotide  (cytosol)

30. 3-ketoacyl-CoA thiolase, EC 2.3.1.9
   Acetoacetyl-CoA + Coenzyme A -> 2 Acetyl-CoA  (cytosol)

31. Acetyl-CoA carboxylase, EC 6.4.1.2
   Acetyl-CoA + ATP + Bicarbonate -> ADP + H+ + Malonyl-CoA + Phosphate  (cytosol)

32. Malonyl-CoA-ACP transacylase, EC 2.3.1.86
   Acyl carrier protein + Malonyl-CoA <-> Coenzyme A + Malonyl-[acyl-carrier protein]  (cytosol)

33. Beta-ketoacyl-ACP synthase, EC 2.3.1.86
   Acetyl-ACP + H+ + Malonyl-[acyl-carrier protein] -> Acyl carrier protein + Acetoacetyl-ACP + CO2  (cytosol)
   Genes: WP_008858824.1 or fabF [WP_008858828_1]

34. Acetyl-CoA ACP transacylase, EC 2.3.1.86
   Acyl carrier protein + Acetyl-CoA <-> Acetyl-ACP + Coenzyme A  (cytosol)
   Genes: WP_008858824.1 or fabF [WP_008858828_1]

35. Beta-ketoacyl-ACP synthase (2), EC 2.3.1.180
   Acetyl-CoA + H+ + Malonyl-[acyl-carrier protein] -> Acetoacetyl-ACP + CO2 + Coenzyme A  (cytosol)
   Genes: WP_008858824.1 or fabF [WP_008858828_1]

36. Malonyl-ACP decarboxylase, EC 4.1.1.87
   H+ + Malonyl-[acyl-carrier protein] -> Acetyl-ACP + CO2  (cytosol)
   Genes: WP_008858824.1 or fabF [WP_008858828_1]

Genes: WP_008859405.1, NW747_RS09630, WP_008858824.1, fabF, WP_008859633.1

Subsystem: Membrane Lipid Metabolism